548480.3.PATRIC.KEGGprot.bhi (csbl/cdifficile_diet_interactions): Riboflavin metabolism
Organism: an organism or community that the file does not name
4 reactions and 6 genes.
The model file names no subsystems; reactions are grouped by the subsystem or pathway that their identifiers have in BiGG, VMH, KEGG or MetaCyc, so a group may be only a fragment of its pathway.
Gene identifiers with a prefix, such as gym:GYMC10_6265, appear to be sequence matches in KEGG and can belong to other species.

1. 5-amino-6-(5-phosphoribitylamino)uracil phosphatase, EC 3.1.3.-, 3.1.3.104
   5-Amino-6--5-phosphoribitylaminouracil + H2O -> 4--1-D-Ribitylamino-5-aminouracil + Phosphate  (cytosol)
   Genes: gym:GYMC10_6265 or plut:EI981_15380 or rah:Rahaq_4940 or erm:EYR00_04730

2. ATP:riboflavin 5'-phosphotransferase, EC 2.7.1.26
   Riboflavin + ATP <-> ADP + FMN  (cytosol)
   Genes: blj:BLD_1746 or sbr:SY1_23010

3. ATP:FMN adenylyltransferase, EC 2.7.7.2
   ATP + FMN -> FAD + PPi  (cytosol)
   Genes: blj:BLD_1746 or sbr:SY1_23010

4. Fmn Hydrolase, EC 3.1.3.-, 3.1.3.102, 3.1.3.2
   H2O + FMN -> Phosphate + H+ + Riboflavin  (cytosol)
   Genes: rah:Rahaq_4940 or erm:EYR00_04730